Cardiolipin Biosynthesis CL(20:2(11Z,14Z)/22:6(4Z,7Z,10Z,13Z,16Z,19Z)/20:5(5Z,8Z,11Z,14Z,17Z)/22:5(7Z,10Z,13Z,16Z,19Z)) (SMP0343423)

Organism: Mus musculus
Category: Metabolite Pathway / Metabolic

Summary
Cardiolipin (CL) is an important component of the inner mitochondrial membrane where it constitutes about 20% of the total lipid composition. It is essential for the optimal function of numerous enzymes that are involved in mitochondrial energy metabolism (Wikipedia). Cardiolipin biosynthesis occurs mainly in the mitochondria, but there also exists an alternative synthesis route for CDP-diacylglycerol that takes place in the endoplasmic reticulum. This second route may supplement this pathway. All membrane-localized enzymes are coloured dark green in the image. First, dihydroxyacetone phosphate (or glycerone phosphate) from glycolysis is used by the cytosolic enzyme glycerol-3-phosphate dehydrogenase [NAD(+)] to synthesize sn-glycerol 3-phosphate. Second, the mitochondrial outer membrane enzyme glycerol-3-phosphate acyltransferase esterifies an acyl-group to the sn-1 position of sn-glycerol 3-phosphate to form 1-acyl-sn-glycerol 3-phosphate (lysophosphatidic acid or LPA). Third, the enzyme 1-acyl-sn-glycerol-3-phosphate acyltransferase converts LPA into phosphatidic acid (PA or 1,2-diacyl-sn-glycerol 3-phosphate) by esterifying an acyl-group to the sn-2 position of the glycerol backbone. PA is then transferred to the inner mitochondrial membrane to continue cardiolipin synthesis. Fourth, magnesium-dependent phosphatidate cytidylyltransferase catalyzes the conversion of PA into CDP-diacylglycerol. Fifth, CDP-diacylglycerol--glycerol-3-phosphate 3-phosphatidyltransferase synthesizes phosphatidylglycerophosphate (PGP). Sixth, phosphatidylglycerophosphatase and protein-tyrosine phosphatase dephosphorylates PGP to form phosphatidylglycerol (PG). Last, cardiolipin synthase catalyzes the synthesis of cardiolipin by transferring a phosphatidyl group from a second CDP-diacylglycerol to PG. It requires a divalent metal cation cofactor.

Reactions among these elements
1. Dihydroxyacetone phosphate + NADH => Glycerol 3-phosphate + NAD; enzyme: Glycerol-3-phosphate dehydrogenase [NAD(+)], cytoplasmic (Gpd1)
2. Eicosadienoyl-CoA + Glycerol 3-phosphate => Coenzyme A + LysoPA(20:2(11Z,14Z)/0:0); enzyme: Glycerol-3-phosphate acyltransferase (Gpam)
3. LysoPA(20:2(11Z,14Z)/0:0) + Docosahexaenoyl-CoA => Coenzyme A + PA(20:2(11Z,14Z)/22:6(4Z,7Z,10Z,13Z,16Z,19Z)); enzyme: 1-Acyl-sn-glycerol-3-phosphate acyltransferase epsilon

Proteins
Glycerol-3-phosphate dehydrogenase [NAD(+)], cytoplasmic (Gpd1, P13707); Glycerol-3-phosphate dehydrogenase [NAD(+)], cytoplasmic (Gpd1, Q5DTS5); 1-Acyl-sn-glycerol-3-phosphate acyltransferase epsilon (Agpat5, Q9D1E8); 1-acyl-sn-glycerol-3-phosphate acyltransferase epsilon (Agpat5, Q8CGN6); Phosphatidate cytidylyltransferase 2 (Cds2, Q99L43); Phosphatidate cytidylyltransferase 2 (Cds2, Q6NSU1); CDP-diacylglycerol--glycerol-3-phosphate 3-phosphatidyltransferase, mitochondrial (Pgs1, Q8BHF7); CDP-diacylglycerol--glycerol-3-phosphate 3-phosphatidyltransferase, mitochondrial (Pgs1, Q8R4R7); Phosphatidylglycerophosphatase and protein-tyrosine phosphatase 1 (Ptpmt1, Q66GT5); Phosphatidylglycerophosphatase and protein-tyrosine phosphatase 1 (Ptpmt1, Q9D622); Glycerol-3-phosphate acyltransferase; Cardiolipin synthase

Genes in the diagram
Gpam, Crls1

Metabolites
Coenzyme A; Cytidine monophosphate; Cytidine triphosphate; Dihydroxyacetone phosphate; Docosahexaenoyl-CoA; Eicosadienoyl-CoA; Glycerol 3-phosphate; Hydrogen Ion; LysoPA(20:2(11Z,14Z)/0:0); NAD; NADH; PA(20:2(11Z,14Z)/22:6(4Z,7Z,10Z,13Z,16Z,19Z)); PG(16:0/16:0); Phosphate; Pyrophosphate; Water

References
PMID 3027100, PMID 3755721, PMID 3015943, PMID 1721057, PMID 16682971, PMID 16141072